ROS detoxification in Staphylococcus aureus M0171
Subsystem of AGORA2 Staphylococcus aureus M0171, a genome-scale metabolic model of Staphylococcus aureus M0171, version 2.01. It holds 3 reactions and 8 genes.

- 2 H+ + 2 superoxide => Hydrogen peroxide + O2 in the cytosol. Superoxide Dismutase (EC 1.15.1.1), encoded by (B953_RS07580 or B953_RS14795) or (B953_RS07580 or B953_RS14795).
- Hydrogen peroxide + Reduced thioredoxin => 2 H2O + Oxidized thioredoxin in the cytosol. hydrogen peroxide reductase (thioredoxin) (EC 1.11.1.7), encoded by B953_RS10960 or B953_RS12485 or B953_RS10930 or B953_RS16840 or B953_RS06130.
- 2 Hydrogen peroxide => 2 H2O + O2 in the cytosol. Hydrogen-Peroxide:Hydrogen-Peroxide Oxidoreductase Ec:1.11.1.6, encoded by B953_RS13445.